Path2Models BMID000000142501: Porphyrin and chlorophyll metabolism
Organism: Chlamydia trachomatis serovar G (strain G/11074)
13 reactions and 20 genes.
The model assigns no subsystems; reactions are grouped by the KEGG pathway of their KEGG reaction, so a group may be only a fragment of its pathway. Arrows are two-way because the pipeline did not curate directions.

1. protoheme ferro-lyase (protoporphyrin-forming), EC 4.99.1.1
   2 H(+) + heme b <-> Fe(2+) + Protoporphyrin  (intracellular)
   Genes: G11074_02550 or MetaCyc_GJU4_515_MONOMER

2. protoporphyrinogen-IX:oxygen oxidoreductase, EC 1.3.3.4
   3 hydrogen peroxide + Protoporphyrin <-> protoporphyrinogen(2-) + 3 dioxygen  (intracellular)
   Genes: G11074_03940 or MetaCyc_GJU4_790_MONOMER

3. Coproporphyrinogen:oxygen oxidoreductase(decarboxylating), EC 1.3.3.3
   2 H(+) + dioxygen + coproporphyrinogen III(4-) <-> 2 CO(2) + 2 H2O + protoporphyrinogen(2-)  (intracellular)
   Genes: G11074_00275 or G11074_03945 or MetaCyc_GJU4_791_MONOMER

4. coproporphyrinogen-III:S-adenosyl-L-methionine oxidoreductase(decarboxylating), EC 1.3.99.22
   2 CO(2) + 2 5'-deoxyadenosine + protoporphyrinogen(2-) + 2 L-methionine zwitterion <-> 2 S-adenosyl-L-methionine + coproporphyrinogen III(4-)  (intracellular)
   Genes: G11074_00275 or G11074_03945 or MetaCyc_GJU4_55_MONOMER

5. Uroporphyrinogen-III carboxy-lyase, EC 4.1.1.37
   4 H(+) + uroporphyrinogen III(8-) <-> 4 CO(2) + coproporphyrinogen III(4-)  (intracellular)
   Genes: G11074_03950 or MetaCyc_GJU4_792_MONOMER

6. Uroporphyrinogen I carboxy-lyase, EC 4.1.1.37
   4 H(+) + uroporphyrinogen I <-> 4 CO(2) + coproporphyrinogen I  (intracellular)
   Genes: G11074_03950 or MetaCyc_GJU4_792_MONOMER

7. protoporphyrinogen IX:menaquinone oxidoreductase, EC 1.3.5.3
   Protoporphyrin + 3 Menaquinol <-> protoporphyrinogen(2-) + 3 Menaquinone  (intracellular)
   Genes: G11074_03940

8. Hydroxymethylbilane hydro-lyase(cyclizing), EC 4.2.1.75
   H2O + uroporphyrinogen III(8-) <-> preuroporphyrinogen(8-)  (intracellular)
   Genes: G11074_02250

9. porphobilinogen:(4-[2-carboxyethyl]-3-[carboxymethyl]pyrrol-2-yl)methyltransferase (hydrolysing), EC 2.5.1.61, 4.2.1.24, 4.3.1.8
   H2O + 4 porphobilinogen(1-) <-> 4 NH4(+) + preuroporphyrinogen(8-)  (intracellular)
   Genes: G11074_01535

10. 5-aminolevulinate hydro-lyase (adding 5-aminolevulinate and cyclizing; porphobilinogen-forming), EC 4.2.1.24
   H(+) + 2 H2O + porphobilinogen(1-) <-> 2 5-aminolevulinate  (intracellular)
   Genes: G11074_03330 or MetaCyc_GJU4_667_MONOMER

11. (S)-4-Amino-5-oxopentanoate 4,5-aminomutase, EC 5.4.3.8
   5-aminolevulinate <-> (S)-4-amino-5-oxopentanoic acid zwitterion  (intracellular)
   Genes: G11074_01080 or MetaCyc_GJU4_221_MONOMER

12. L-glutamate-semialdehyde: NADP+ oxidoreductase(L-glutamyl-tRNA(Glu)-forming), EC 1.2.1.70
   H(+) + NADPH + L-glutamyl-tRNA(Glu) <-> (S)-4-amino-5-oxopentanoic acid zwitterion + NADP(+) + tRNA(Glu)  (intracellular)
   Genes: G11074_03490 or MetaCyc_GJU4_699_MONOMER

13. L-glutamate:tRNA(Glu) ligase (AMP-forming), EC 6.1.1.17, 6.1.1.24
   ATP + L-glutamate + tRNA(Glu) <-> diphosphate(3-) + AMP + L-glutamyl-tRNA(Glu)  (intracellular)
   Genes: G11074_02320 or MetaCyc_GJU4_472_MONOMER